One subsystem of Generated by homology with MetaCyc database (JunGeng/Microbiota-D3), a genome-scale metabolic model of Ruminococcus bromii: 3 reactions and 3 genes.

1. ornithine aminotransferase;ornithine delta-transaminase;ornithine delta-aminotransferase;ornithine-delta-aminotransferase, EC 2.6.1.13
   2-oxoglutarate + L-ornithine <-> L-glutamate + L-glutamate-5-semialdehyde  (system)
   Genes: WP_092978397.1

2. glutamate 5-kinase;gamma-glutamyl kinase, EC 2.7.2.11
   ATP + L-glutamate -> ADP + gamma-L-glutamyl 5-phosphate  (system)
   Genes: WP_092977998.1

3. glutamate-5-semialdehyde dehydrogenase;gamma-glutamyl phosphate reductase, EC 1.2.1.41
   gamma-L-glutamyl 5-phosphate + NADPH + H+ -> L-glutamate-5-semialdehyde + NADP+ + phosphate  (system)
   Genes: WP_092977996.1

Genes: WP_092977996.1, WP_092977998.1, WP_092978397.1

Subsystem: L-Ndelta-acetylornithine biosynthesis